A KEGG organism pathway
Organism: Helicobacter pylori PeCan4 (Prokaryotes > Bacteria > Campylobacterota > Helicobacter)
Genes are placed on KEGG's reference pathway by orthology. The organism may not use every step.

## Reactions
Phosphatidylcholine => (9Z,12Z,15Z)-Octadecatrienoic acid. Phosphatidylcholine + H2O <=> 1-Acyl-sn-glycero-3-phosphocholine + (9Z,12Z,15Z)-Octadecatrienoic acid (R07859, EC 3.1.1.4). Catalysed by phospholipase A1/A2: HPPC_02460.
Phosphatidylcholine => (9Z,12Z,15Z)-Octadecatrienoic acid. Phosphatidylcholine + H2O <=> 2-Acyl-sn-glycero-3-phosphocholine + (9Z,12Z,15Z)-Octadecatrienoic acid (R07860, EC 3.1.1.32). Catalysed by phospholipase A1/A2: HPPC_02460.

Name of this pathway: alpha-Linolenic acid metabolism - Helicobacter pylori PeCan4
KEGG pathway hpc00592
Class: Metabolism > Lipid metabolism
